Gut microbiome atlas model msp_0378: Butanoate metabolism
Organism: [Eubacterium] sp. CAG:156 (metagenomic species pangenome msp_0378)
8 reactions.
The model file names no subsystems; reactions are grouped by the subsystem or pathway that their identifiers have in BiGG, VMH, KEGG or MetaCyc, so a group may be only a fragment of its pathway.

1. Butanoyl-CoA:orthophosphate butanoyltransferase, EC 2.3.1.19
   Phosphate + H+ + Butyryl-CoA <-> CoA + Butanoylphosphate  (cytosol)

2. ATP:butyrate 1-phosphotransferase, EC 2.7.2.7
   ADP + Butanoylphosphate -> ATP + H+ + Butyrate  (cytosol)

3. 4-Hydroxybutanoate:NAD+ oxidoreductase, EC 1.1.1.61
   NADH + H+ + 4-Oxobutanoate -> NAD + 4-Hydroxybutanoate  (cytosol)

4. acetyl-CoA: 4-hydroxybutanoate CoA transferase, EC 2.8.3.-
   Acetyl-CoA + 4-Hydroxybutanoate <-> Acetate + 4-Hydroxybutyryl-CoA  (cytosol)

5. 4-hydroxybutyryl-CoA dehydratase, EC 4.2.1.120
   4-Hydroxybutyryl-CoA <-> H2O + 3-Butenoyl-CoA  (cytosol)

6. Vinylacetyl-CoA delta3-delta2-isomerase, EC 5.3.3.3
   3-Butenoyl-CoA <-> Crotonyl-CoA  (cytosol)

7. Acetoin:NAD+ oxidoreductase, EC 1.1.1.5, 1.1.1.4
   NADH + H+ + DTYL -> NAD + ACTN  (cytosol)

8. (S,S)-Butane-2,3-diol:NAD+ oxidoreductase, EC 1.1.1.76
   NADH + H+ + ACTN -> NAD + (S,S)-2,3-Butanediol  (cytosol)